Pyruvate metabolism in Bifidobacterium animalis subsp lactis HN019
Subsystem of AGORA2 Bifidobacterium animalis subsp lactis HN019, a genome-scale metabolic model of Bifidobacterium animalis subsp lactis HN019, version 2.01. It holds 12 reactions and 18 genes.

- Acetaldehyde + CoA + NAD+ <=> Acetyl-CoA + H+ + NADH in the cytosol. acetaldehyde dehydrogenase (acetylating) (EC 1.2.1.10), encoded by BIFLAC_RS03055.
- Acetyl-CoA + Carboxybiotin-carboxyl-carrier protein => Holocarboxylase (biotin covalent bound to Lys residue of apoC) + Malonyl-CoA in the cytosol. Acetyl-CoA:carbon-dioxide ligase (ADP-forming) (EC 6.4.1.2), encoded by BIFLAC_RS02745 and BIFLAC_RS02745.
- Acetyl-CoA + phosphate <=> Acetyl phosphate + CoA in the cytosol. phosphotransacetylase (EC 2.3.1.8), encoded by WP_004217766.1 or BIFLAC_RS00790.
- Acetate + ATP <=> Acetyl phosphate + ADP in the cytosol. acetate kinase (EC 2.7.2.1), encoded by BIFLAC_RS00785 or WP_004269103.1.
- (R)-Acetoin <=> (S)-Acetoin in the cytosol. (R)-Acetoin racemase, encoded by BIFLAC_RS01685 or WP_004217990.1.
- NAD+ + (S)-2-Hydroxyglutarate <=> 2-Oxoglutarate + H+ + NADH in the cytosol. (S)-alpha-hydroxyglutarate dehydrogenase, encoded by BIFLAC_RS03015.
- D-Glyceraldehyde + H+ + NADH <=> Glycerol + NAD+ in the cytosol. alcohol dehydrogenase (glycerol) (EC 1.1.1.1), encoded by BIFLAC_RS03055 or BIFLAC_RS04610 or WP_014482678.1.
- 2 Ferricytochrome c + L-lactate => 2 Ferrocytochrome C + 2 H+ + Pyruvate in the cytosol. L-Lactate dehydrogenase, irreversible, encoded by BIFLAC_RS05385 or BIFLAC_RS02770 or WP_004218626.1.
- CoA + Pyruvate => Acetyl-CoA + Formate in the cytosol. pyruvate formate lyase (EC 2.3.1.54), encoded by BIFLAC_RS00240 or BIFLAC_RS00245.
- L-lactate + Ubiquinone-8 => Pyruvate + Ubiquinol-8 in the cytosol. L-Lactate dehydrogenase (ubiquinone) (EC 1.1.2.3), encoded by WP_004218626.1 or BIFLAC_RS02770 or BIFLAC_RS05385.
- L-lactate + Menaquinone 8 => Menaquinol 8 + Pyruvate in the cytosol. L-Lactate dehydrogenase (menaquinone) (EC 1.1.2.3), encoded by WP_004218626.1 or BIFLAC_RS05385 or BIFLAC_RS02770.
- CO2 + H2O + Phosphoenolpyruvate => H+ + Oxaloacetate + phosphate in the cytosol. phosphoenolpyruvate carboxylase (EC 4.1.1.31), encoded by WP_004219341.1 or BIFLAC_RS07830.